One subsystem of SRR9205619.asm1 (Gibbons-Lab/2021_microbiome_course_data), a genome-scale metabolic model of an organism or community that the file does not name: 10 reactions and 8 genes.
The model file names no subsystems; reactions are grouped by the subsystem or pathway that their identifiers have in BiGG, VMH, KEGG or MetaCyc, so a group may be only a fragment of its pathway.

- H2O + Salicin 6-phosphate <=> 2-(Hydroxymethyl)phenol + Beta D glucose 6 phosphate in the cytosol. Salicin 6-phosphate glucohydrolase, encoded by k141_1716_1.
- Acetyl phosphate + H2O => Acetate + H+ + Phosphate in the cytosol. Acylphosphatase (2), encoded by k141_951_3.
- Acetate + ATP + CoA => Acetyl-CoA + AMP + Diphosphate in the cytosol. Acetyl-CoA synthetase, encoded by k141_285_53.
- 3-Phospho-D-glyceroyl phosphate + NADPH + H+ => Glyceraldehyde 3-phosphate + NADP+ + Phosphate in the cytosol. Glyceraldehyde-3-phosphate dehydrogenase (NADP), encoded by k141_912_2.
- Isocitrate + NADP+ <=> H+ + NADPH + Oxalosuccinate in the cytosol. Isocitrate:NADP+ oxidoreductase (decarboxylating), encoded by k141_2656_1.
- H+ + Oxalosuccinate => 2-Oxoglutarate + CO2 in the cytosol. Oxalosuccinate carboxy-lyase (2-oxoglutarate-forming), encoded by k141_2656_1.
- L-Lactate + Menaquinone 7 => Menaquinol 7 + Pyruvate in the cytosol. Lactate-quinone oxidoreductase, encoded by k141_2970_2.
- L-Malate + Menaquinone 7 => Menaquinol 7 + Oxaloacetate in the cytosol. Malate dehydrogenase (menaquinone 7 as acceptor), encoded by k141_2970_2.
- ATP + Sedoheptulose 7-phosphate => ADP + Sedoheptulose 1,7-bisphosphate + H+ in the cytosol. Phosphofructokinase (s7p), encoded by k141_285_110.
- FAD + 2 H+ + Menaquinone 7 + Succinate => FADH2 + Fumarate + Menaquinol 7 in the cytosol. Succinate dehydrogenase dehydrogenase (menaquinone 8 as acceptor), encoded by k141_285_123.

Genes: k141_1716_1, k141_285_53, k141_951_3, k141_912_2, k141_2656_1, k141_2970_2, k141_285_110, k141_285_123

Subsystem: Energy Production and Conversion